Propanoate metabolism in Lactobacillus delbrueckii subsp. bulgaricus
Subsystem of Lactobacillus delbrueckii subsp. bulgaricus ATCC BAA-365 (Tjmoutinho/Lactobacillus), a genome-scale metabolic model of Lactobacillus delbrueckii subsp. bulgaricus. It holds 6 reactions and 7 genes.
The model file names no subsystems; reactions are grouped by the subsystem or pathway that their identifiers have in BiGG, VMH, KEGG or MetaCyc, so a group may be only a fragment of its pathway.

1. (S)-2-Methyl-3-oxopropanoyl-CoA:pyruvate carboxyltransferase, EC 2.1.3.1
   Pyruvate + D-methylmalonyl-CoA ⇌ Oxaloacetate + Propionyl-CoA  (cytosol)
   Genes: 321956_._7_._peg_._1869 or 321956_._7_._peg_._924

2. Malonyl-CoA:pyruvate carboxytransferase, EC 2.1.3.1
   Pyruvate + Malonyl-CoA ⇌ Acetyl-CoA + Oxaloacetate  (cytosol)
   Genes: 321956_._7_._peg_._1869 or 321956_._7_._peg_._924

3. propanoyl-CoA:phosphate propanoyltransferase, EC 2.3.1.-, 2.3.1.222, 2.3.1.8
   Phosphate + Propionyl-CoA ⇌ CoA + Propionyl phosphate  (cytosol)
   Genes: 321956_._7_._peg_._573

4. ATP:propanoate phosphotransferase, EC 2.7.2.1, 2.7.2.15
   ATP + Propionate ⇌ ADP + Propionyl phosphate  (cytosol)
   Genes: 321956_._7_._peg_._618

5. 3-oxopropanoate:NADP+ oxidoreductase (CoA-malonylating), EC 1.2.1.-, 1.2.1.18, 1.2.1.75
   NADP + CoA + 3-Oxopropanoate ⇌ NADPH + H+ + Malonyl-CoA  (cytosol)
   Genes: 321956_._7_._peg_._1227

6. 2-Hydroxybutyrate:NAD+ oxidoreductase, EC 1.1.1.27
   NAD + 2-Hydroxybutyrate ⇌ NADH + H+ + 2-Oxobutyrate  (cytosol)
   Genes: 321956_._7_._peg_._74 or 321956_._7_._peg_._99